One subsystem of E. coli iJR904 (bioasp/meneco-pp), a genome-scale metabolic model of an organism or community that the file does not name: 35 reactions.
The model file names no subsystems; reactions are grouped by the subsystem or pathway that their identifiers have in BiGG, VMH, KEGG or MetaCyc, so a group may be only a fragment of its pathway.

1. Gamma-butyrobetainyl-CoA: carnitine CoA transferase, EC 2.8.3.21
   Gamma-butyrobetainyl-CoA + L-Carnitine ⇌ Gamma-butyrobetaine + L-Carnitinyl-CoA  (cytosol)

2. Carnitine-CoA racemase, EC 5.1.1
   L-Carnitinyl-CoA ⇌ D-carnitinyl-CoA  (cytosol)

3. Crotonobetainyl-CoA: carnitine CoA transferase, EC 2.8.3.21
   L-Carnitine + Crotonobetainyl-CoA ⇌ Crotonobetaine + L-Carnitinyl-CoA  (cytosol)

4. D-Carnitine-CoA Ligase
   ATP C10H12N5O13P3 + CoA + crn-D → ADP C10H12N5O10P2 + Phosphate + D-carnitinyl-CoA  (cytosol)

5. Cytochrome oxidase bd (ubiquinol-8: 2 protons) (periplasm)
   2 H+ [cytosol] + 0.5 O2 [cytosol] + Ubiquinol-8 [cytosol] → H2O [cytosol] + Ubiquinone-8 [cytosol] + 2 H+ [periplasm]

6. Formate dehydrogenase (quinone-8) (periplasm)
   Formate [periplasm] + 2 H+ [cytosol] + Ubiquinone-8 [cytosol] → CO2 [cytosol] + Ubiquinol-8 [cytosol] + H+ [periplasm]

7. Glycerol-3-phosphate dehydrogenase (ubiquinone-8)
   Glycerol 3-phosphate + Ubiquinone-8 → Dihydroxyacetone phosphate + Ubiquinol-8  (cytosol)

8. Glucose dehydrogenase (ubiquinone-8 as acceptor) (periplasm)
   glc-D [periplasm] + H2O [periplasm] + Ubiquinone-8 [cytosol] → D-Gluconate [periplasm] + Ubiquinol-8 [cytosol] + H+ [periplasm]

9. Hydrogenase (ubiquinone-8: 2 protons) (periplasm)
   Hydrogen [cytosol] + 2 H+ [cytosol] + Ubiquinone-8 [cytosol] → Ubiquinol-8 [cytosol] + 2 H+ [periplasm]

10. D-lactate dehydrogenase
   lac-D + Ubiquinone-8 → Pyruvate + Ubiquinol-8  (cytosol)

11. L-Lactate dehydrogenase (ubiquinone), EC 1.1.2.3
   lac-L + Ubiquinone-8 → Pyruvate + Ubiquinol-8  (cytosol)

12. NADH dehydrogenase (ubiquinone-8 & 3 protons) (periplasm), EC 1.6.5.3
   4 H+ [cytosol] + NADH [cytosol] + Ubiquinone-8 [cytosol] → NAD+ [cytosol] + Ubiquinol-8 [cytosol] + 3 H+ [periplasm]

13. NADH dehydrogenase (ubiquinone-8 )
   H+ + NADH + Ubiquinone-8 → NAD+ + Ubiquinol-8  (cytosol)

14. NAD transhydrogenase, EC 1.6.1.1, 1.6.1.2, 1.6.1.3
   NAD+ + NADPH → NADP+ + NADH  (cytosol)

15. Nitrate reductase (Ubiquinol-8) (periplasm)
   2 H+ [cytosol] + Nitrate [cytosol] + Ubiquinol-8 [cytosol] → Nitrite [cytosol] + H2O [cytosol] + Ubiquinone-8 [cytosol] + 2 H+ [periplasm]

16. Quinol monooxygenase (Ubiquinol-8)
   2 O2 + Ubiquinol-8 → 2 H+ + 2 Superoxide anion + Ubiquinone-8  (cytosol)

17. Succinate dehydrogenase (irreversible)
   Ubiquinone-8 + Succinate → Fumarate + Ubiquinol-8  (cytosol)

18. Thioredoxin reductase (NADPH), EC 1.6.4.5, 1.8.1.9
   H+ + NADPH + Oxidized thioredoxin → NADP+ + Reduced thioredoxin  (cytosol)

19. Cytochrome oxidase bd (menaquinol-8: 2 protons) (periplasm)
   2 H+ [cytosol] + Menaquinol 8 [cytosol] + 0.5 O2 [cytosol] → Menaquinone 8 [cytosol] + H2O [cytosol] + 2 H+ [periplasm]

20. Formate Dehydrogenase (menaquinone-8) (periplasm)
   Formate [periplasm] + 2 H+ [cytosol] + Menaquinone 8 [cytosol] → CO2 [cytosol] + Menaquinol 8 [cytosol] + H+ [periplasm]

21. Dimethyl sulfoxide reductase (Menaquinol 8)
   Dimethyl sulfoxide + Menaquinol 8 → Dimethyl sulfide + Menaquinone 8 + H2O  (cytosol)

22. Glycerol-3-phosphate dehydrogenase (menaquinone-8)
   Glycerol 3-phosphate + Menaquinone 8 → Menaquinol 8 + Dihydroxyacetone phosphate  (cytosol)

23. Dimethyl sulfoxide reductase (Menaquinol 8) (periplasm)
   Dimethyl sulfoxide [periplasm] + Menaquinol 8 [cytosol] → Dimethyl sulfide [periplasm] + Menaquinone 8 [cytosol] + H2O [periplasm]

24. L-Lactate dehydrogenase (menaquinone), EC 1.1.2.3
   lac-L + Menaquinone 8 → Pyruvate + Menaquinol 8  (cytosol)

25. Nitrate reductase (Menaquinol-8) (periplasm)
   2 H+ [cytosol] + Menaquinol 8 [cytosol] + Nitrate [cytosol] → Nitrite [cytosol] + Menaquinone 8 [cytosol] + H2O [cytosol] + 2 H+ [periplasm]

26. NADH dehydrogenase (menaquinone-8 & 0 protons)
   H+ + Menaquinone 8 + NADH → Menaquinol 8 + NAD+  (cytosol)

27. Quinol monooxygenase (menaquinol 8)
   Menaquinol 8 + 2 O2 → 2 H+ + Menaquinone 8 + 2 Superoxide anion  (cytosol)

28. NADPH Quinone Reductase (Menaquinone-8)
   H+ + Menaquinone 8 + NADPH → NADP+ + Menaquinol 8  (cytosol)

29. Trimethylamine N-oxide reductase (menaquinol 8)
   H+ + Menaquinol 8 + Trimethylamine N-oxide → Menaquinone 8 + H2O + Trimethylamine  (cytosol)

30. Trimethylamine N-oxide reductase (menaquinol 8) (periplasm)
   H+ [periplasm] + Menaquinol 8 [cytosol] + Trimethylamine N-oxide [periplasm] → Menaquinone 8 [cytosol] + Trimethylamine [periplasm] + H2O [periplasm]

31. Dimethyl sulfoxide reductase (Demethylmenaquinol 8)
   2-Demethylmenaquinol 8 + Dimethyl sulfoxide → Dimethyl sulfide + H2O + 2-Demethylmenaquinone 8  (cytosol)

32. Glycerol-3-phosphate dehydrogenase (demethylmenaquinone-8), EC 1.1.99.5
   2-Demethylmenaquinone 8 + Glycerol 3-phosphate → 2-Demethylmenaquinol 8 + Dihydroxyacetone phosphate  (cytosol)

33. Trimethylamine N-oxide reductase (demethylmenaquinol 8) (periplasm)
   2-Demethylmenaquinol 8 [cytosol] + H+ [periplasm] + Trimethylamine N-oxide [periplasm] → Trimethylamine [periplasm] + 2-Demethylmenaquinone 8 [cytosol] + H2O [periplasm]

34. NADH dehydrogenase (demethylmenaquinone-8 & 3 protons) (periplasm), EC 1.6.5.3
   2-Demethylmenaquinone 8 [cytosol] + 4 H+ [cytosol] + NADH [cytosol] → 2-Demethylmenaquinol 8 [cytosol] + NAD+ [cytosol] + 3 H+ [periplasm]

35. NADPH Quinone Reductase (2-Demethylmenaquinone-8)
   2-Demethylmenaquinone 8 + H+ + NADPH → 2-Demethylmenaquinol 8 + NADP+  (cytosol)

Subsystem: Oxidative Phosphorylation